One subsystem of SRR9220644.asm1 (Gibbons-Lab/2021_microbiome_course_data), a genome-scale metabolic model of an organism or community that the file does not name: 3 reactions and 4 genes.
The model file names no subsystems; reactions are grouped by the subsystem or pathway that their identifiers have in BiGG, VMH, KEGG or MetaCyc, so a group may be only a fragment of its pathway.

- ATP + Glycine + 5-Phospho-beta-D-ribosylamine <-> ADP + N1-(5-Phospho-D-ribosyl)glycinamide + H+ + Phosphate in the cytosol. Phosphoribosylamine---glycine ligase (EC 6.3.4.13), encoded by k141_154_62.
- ATP + 2-(Formamido)-N1-(5-phospho-D-ribosyl)acetamidine -> ADP + 5-amino-1-(5-phospho-D-ribosyl)imidazole + Phosphate + H+ in the cytosol. Phosphoribosylformylglycinamidine cyclo-ligase (EC 6.3.3.1), encoded by k141_154_65.
- 5-amino-1-(5-phospho-D-ribosyl)imidazole + ATP + CO2 + H2O -> 5-amino-1-(5-phospho-D-ribosyl)imidazole-4-carboxylate + ADP + 2 H+ + Phosphate in the cytosol. Phosphoribosylaminoimidazole carboxylase  ATP dependent, encoded by k141_154_73 and k141_154_74.

Genes: k141_154_73, k141_154_74, k141_154_62, k141_154_65

Subsystem: Purine metabolism (De novo)